A KEGG organism pathway
Organism: Clostridium beijerinckii ATCC 35702 (Prokaryotes > Bacteria > Clostridia > Clostridium)
Projected from a reference pathway through KEGG orthologs, so not all of it need apply to this organism.

## Reaction sequence 1
(1) 5-Phospho-alpha-D-ribose 1-diphosphate <=> 1-(5-Phospho-D-ribosyl)-ATP. 1-(5-Phospho-D-ribosyl)-ATP + Diphosphate <=> ATP + 5-Phospho-alpha-D-ribose 1-diphosphate (R01071, EC 2.4.2.17). Catalysed by ATP phosphoribosyltransferase: Cbs_1316; ATP phosphoribosyltransferase regulatory subunit: Cbs_1315.
(2) 1-(5-Phospho-D-ribosyl)-ATP => Phosphoribosyl-AMP. 1-(5-Phospho-D-ribosyl)-ATP + H2O <=> Phosphoribosyl-AMP + Diphosphate (R04035, EC 3.6.1.31). Catalysed by phosphoribosyl-ATP pyrophosphohydrolase: Cbs_1324.
(3) Phosphoribosyl-AMP => 5-(5-Phospho-D-ribosylaminoformimino)-1-(5-phosphoribosyl)-imidazole-4-carboxamide. Phosphoribosyl-AMP + H2O <=> 5-(5-Phospho-D-ribosylaminoformimino)-1-(5-phosphoribosyl)-imidazole-4-carboxamide (R04037, EC 3.5.4.19). Catalysed by phosphoribosyl-AMP cyclohydrolase: hisI (Cbs_1323).
(4) 5-(5-Phospho-D-ribosylaminoformimino)-1-(5-phosphoribosyl)-imidazole-4-carboxamide <=> N-(5'-Phospho-D-1'-ribulosylformimino)-5-amino-1-(5''-phospho-D-ribosyl)-4-imidazolecarboxamide (R04640, EC 5.3.1.16). Catalysed by phosphoribosylformimino-5-aminoimidazole carboxamide ribotide isomerase: Cbs_1321.
(5) N-(5'-Phospho-D-1'-ribulosylformimino)-5-amino-1-(5''-phospho-D-ribosyl)-4-imidazolecarboxamide => D-erythro-1-(Imidazol-4-yl)glycerol 3-phosphate. N-(5'-Phospho-D-1'-ribulosylformimino)-5-amino-1-(5''-phospho-D-ribosyl)-4-imidazolecarboxamide + L-Glutamine <=> D-erythro-1-(Imidazol-4-yl)glycerol 3-phosphate + 1-(5'-Phosphoribosyl)-5-amino-4-imidazolecarboxamide + L-Glutamate (R04558, EC 4.3.2.10). Catalysed by imidazole glycerol-phosphate synthase subunit HisF: Cbs_1322; imidazole glycerol-phosphate synthase subunit HisH: hisH (Cbs_1320).
(6) D-erythro-1-(Imidazol-4-yl)glycerol 3-phosphate => 3-(Imidazol-4-yl)-2-oxopropyl phosphate. D-erythro-1-(Imidazol-4-yl)glycerol 3-phosphate <=> 3-(Imidazol-4-yl)-2-oxopropyl phosphate + H2O (R03457, EC 4.2.1.19). Catalysed by imidazoleglycerol-phosphate dehydratase: hisB (Cbs_1319).
(7) 3-(Imidazol-4-yl)-2-oxopropyl phosphate <=> L-Histidinol phosphate. L-Histidinol phosphate + 2-Oxoglutarate <=> 3-(Imidazol-4-yl)-2-oxopropyl phosphate + L-Glutamate (R03243, EC 2.6.1.9). Catalysed by histidinol-phosphate aminotransferase: Cbs_1318, Cbs_1812.
(8) L-Histidinol phosphate => L-Histidinol. L-Histidinol phosphate + H2O <=> L-Histidinol + Orthophosphate (R03013, EC 3.1.3.15). Catalysed by histidinol-phosphatase (PHP family): Cbs_0975, Cbs_2106.
(9) L-Histidinol => L-Histidinal. L-Histidinol + NAD+ <=> L-Histidinal + NADH + H+ (R03012, EC 1.1.1.23). Catalysed by histidinol dehydrogenase: Cbs_1317.
(10) L-Histidinal => L-Histidine. L-Histidinal + H2O + NAD+ <=> L-Histidine + NADH + H+ (R01163, EC 1.1.1.23). Catalysed by histidinol dehydrogenase: Cbs_1317.

## Further reactions
Imidazole-4-acetaldehyde => Imidazole-4-acetate. Imidazole-4-acetaldehyde + NAD+ + H2O <=> Imidazole-4-acetate + NADH + H+ (R04065, EC 1.2.1.3). Catalysed by aldehyde dehydrogenase (NAD+): Cbs_0727, Cbs_0729, Cbs_1953.
N-Methylhistamine => Methylimidazole acetaldehyde. N-Methylhistamine + H2O + Oxygen <=> Methylimidazole acetaldehyde + Ammonia + Hydrogen peroxide (R04674, EC 1.4.3.4). Catalysed by monoamine oxidase: Cbs_2598, Cbs_4105.
Urocanate => Dihydrourocanate. Dihydrourocanate + Acceptor <=> Urocanate + Reduced acceptor (R10330, EC 1.3.99.33). Catalysed by urocanate reductase: Cbs_2056.

This pathway is Histidine metabolism - Clostridium beijerinckii ATCC 35702.
KEGG pathway cbz00340
Class: Metabolism > Amino acid metabolism

## Modules complete in this genome
Histidine biosynthesis, PRPP => histidine (M00026)
